Reactions with no subsystem in Clostridium acetobutylicum (strain ATCC 824 / DSM 792 / JCM 1419 / LMG 5710 / VKM B-1787) (part 2 of 5)
Subsystem of Path2Models BMID000000141447, a genome-scale metabolic model of Clostridium acetobutylicum (strain ATCC 824 / DSM 792 / JCM 1419 / LMG 5710 / VKM B-1787). It holds 697 reactions and 442 genes.

- an L-cysteine desulfurase + S-sulfanyl-[acceptor] <-> an [L-cysteine desulfurase]-S-sulfanyl-L-cysteine + a sulfur acceptor in the intracellular. MNXR49618_i, encoded by MetaCyc_GJIH_2283_MONOMER.
- AMP + an L-cysteine desulfurase + a thiocarboxy-adenylated-[ThiS-Protein] <-> an [L-cysteine desulfurase]-S-sulfanyl-L-cysteine + a carboxy-adenylated-[ThiS sulfur-carrier protein] in the intracellular. MNXR22265_i, no gene assigned.
- L-cysteine zwitterion + an L-cysteine desulfurase <-> L-alanine zwitterion + an [L-cysteine desulfurase]-S-sulfanyl-L-cysteine in the intracellular. MNXR24160_i (EC 2.8.1.7), encoded by MetaCyc_GJIH_2283_MONOMER.
- L-cysteine zwitterion + a [ThiI sulfur-carrier protein]-L-cysteine <-> a [ThiI sulfur-carrier protein]-S-sulfanylcysteine + L-alanine zwitterion in the intracellular. MNXR49832_i (EC 2.8.1.7), encoded by MetaCyc_GJIH_2283_MONOMER.
- a ThiI sulfur-carrier protein + AMP + a thiocarboxy-adenylated-[ThiS-Protein] <-> a [ThiI sulfur-carrier protein]-S-sulfanylcysteine + a carboxy-adenylated-[ThiS sulfur-carrier protein] in the intracellular. MNXR24016_i, no gene assigned.
- H(+) + L-cysteine zwitterion + a sulfur acceptor <-> L-alanine zwitterion + S-sulfanyl-[acceptor] in the intracellular. MNXR62633_i (EC 2.8.1.7), encoded by MetaCyc_GJIH_2283_MONOMER.
- H(+) + S-adenosyl-L-homocysteine + a phospholipid cyclopropane fatty acid <-> a phospholipid olefinic fatty acid + S-adenosyl-L-methionine in the intracellular. S-Adenosyl-L-methionine:unsaturated-phospholipid methyltransferase (cyclizing) (EC 2.1.1.79), encoded by MetaCyc_GJIH_920_MONOMER.
- 5'-deoxy-5'-fluoroadenosine + L-methionine zwitterion <-> S-adenosyl-L-methionine + fluoride in the intracellular. S-adenosyl-L-methionine:fluoride adenosyltransferase (EC 2.5.1.63), no gene assigned.
- H(+) + S-adenosyl-L-homocysteine + N1-methylguanine9 in tRNA <-> guanine9 in tRNA + S-adenosyl-L-methionine in the intracellular. MNXR57541_i (EC 2.1.1.221), encoded by MetaCyc_GJIH_1807_MONOMER.
- H(+) + S-adenosyl-L-homocysteine + N1-methylguanine37 in tRNA <-> guanine37 in tRNA + S-adenosyl-L-methionine in the intracellular. MNXR57540_i (EC 2.1.1.228), encoded by MetaCyc_GJIH_1807_MONOMER.
- 2 H(+) + S-adenosyl-L-methionine + cobalt-precorrin-7 <-> CO(2) + S-adenosyl-L-homocysteine + cobalt-precorrin-8x in the intracellular. MNXR9219_i (EC 2.1.1.196), encoded by MetaCyc_GJIH_625_MONOMER.
- cobalt-precorrin-8x <-> cobyrinate in the intracellular. MNXR37818_i, encoded by MetaCyc_GJIH_1425_MONOMER.
- 2 H2O + 2 ATP + 2 L-glutamine zwitterion + cobyrinate <-> 3 H(+) + 2 ADP + 2 L-glutamate + 2 phosphate + cob(II)yrinic acid a,c diamide(4-) in the intracellular. MNXR63614_i (EC 6.3.5.11), encoded by MetaCyc_GJIH_1424_MONOMER.
- 3 H(+) + flavin mononucleotide + 2 cob(I)yrinate a,c-diamide <-> FMNH2 + 2 cob(II)yrinic acid a,c diamide(4-) in the intracellular. MNXR62101_i (EC 1.16.8.1), no gene assigned.
- H(+) + NADH(2-) + FMNH2 + dioxygen <-> 5,6-dimethylbenzimidazole + D-erythrose 4-phosphate(2-) + unknown + NAD(+) in the intracellular. MNXR23444_i (EC 1.14.99.40), encoded by MetaCyc_GJIH_1467_MONOMER.
- CoA + (S)-3-methyl-2-oxovalerate + NAD(+) <-> NADH(2-) + CO(2) + 2-methylbutanoyl-CoA in the intracellular. (S)-3-methyl-2-oxopentanoate:NAD+ 2-oxidoreductase (CoA-methylbutanoylating) (EC 1.2.1.-, 1.2.1.25), no gene assigned.
- 2-methylbutanoyl-CoA + an [apo BCAA dehydrogenase E2 protein] N6-dihydrolipoyl-L-lysine <-> [lipoamide acyltransferase] N6-S-[2-methylbutanoyl]dihydrolipoyl-L-lysine + CoA in the intracellular. MNXR37192_i (EC 2.3.1.168), no gene assigned.
- (S)-3-methyl-2-oxovalerate + an [apo BCAA dehydrogenase E2 protein] N6-lipoyl-L-lysine <-> [lipoamide acyltransferase] N6-S-[2-methylbutanoyl]dihydrolipoyl-L-lysine + CO(2) in the intracellular. MNXR20554_i (EC 1.2.4.4), no gene assigned.
- 2 H(+) + L-2-amino-3-oxobutanoate <-> ammonioacetone + CO(2) in the intracellular. R03758 (EC 1.1.1.103), no gene assigned.
- H(+) + a 2(R)-hydroperoxy fatty acid <-> CO(2) + H2O + fatty aldehyde in the intracellular. MNXR63219_i, no gene assigned.
- H(+) + a palmitoyl-[acp] + malonyl-CoA <-> a 3-oxo-stearoyl-[acp] + CoA + CO(2) in the intracellular. MNXR63788_i (EC 2.3.1.41), encoded by MetaCyc_GJIH_3670_MONOMER or MetaCyc_GJIH_3675_MONOMER.
- a palmitoyl-[acp] + a malonyl-[acp] <-> a 3-oxo-stearoyl-[acp] + CO(2) + holo-[acyl-carrier protein] in the intracellular. RXN3O-1803, no gene assigned.
- a cis-delta11-3-oxo-C30:1-[acp] + CO(2) + holo-[acyl-carrier protein] <-> a cis-delta9-C28:1-[acp] + a malonyl-[acp] in the intracellular. MNXR64020_i (EC 2.3.1.41), encoded by MetaCyc_GJIH_3670_MONOMER or MetaCyc_GJIH_3675_MONOMER.
- a cis-delta5-C24:1-[acp] + a malonyl-[acp] <-> a cis-delta7-3-oxo-C26:1-[acp] + CO(2) + holo-[acyl-carrier protein] in the intracellular. MNXR64045_i (EC 2.3.1.41), encoded by MetaCyc_GJIH_3670_MONOMER or MetaCyc_GJIH_3675_MONOMER.
- CO(2) + a 3-oxo-palmitoyl-[acp] + holo-[acyl-carrier protein] <-> a myristoyl-[acp] + a malonyl-[acp] in the intracellular. MNXR37885_i (EC 2.3.1.41), encoded by MetaCyc_GJIH_3670_MONOMER or MetaCyc_GJIH_3675_MONOMER.
- H(+) + a myristoyl-[acp] + malonyl-CoA <-> CoA + CO(2) + a 3-oxo-palmitoyl-[acp] in the intracellular. MNXR63797_i (EC 2.3.1.41), encoded by MetaCyc_GJIH_3670_MONOMER or MetaCyc_GJIH_3675_MONOMER.
- H(+) + an octanoyl-[acp] + malonyl-CoA <-> CoA + CO(2) + a 3-oxo-decanoyl-[acp] in the intracellular. MNXR63794_i (EC 2.3.1.41), encoded by MetaCyc_GJIH_3670_MONOMER or MetaCyc_GJIH_3675_MONOMER.
- CO(2) + a 3-oxo-decanoyl-[acp] + holo-[acyl-carrier protein] <-> an octanoyl-[acp] + a malonyl-[acp] in the intracellular. MNXR37882_i (EC 2.3.1.41), no gene assigned.
- H(+) + NADH(2-) + a trans oct-2-enoyl-[acp] <-> an octanoyl-[acp] + NAD(+) in the intracellular. MNXR23950_i (EC 1.3.1.9), no gene assigned.
- H(+) + NADH(2-) + 2-methylacetoacetyl-CoA(4-) <-> 2-methyl-3-hydroxybutyryl-CoA + NAD(+) in the intracellular. MNXR61443_i (EC 1.1.1.178), encoded by MetaCyc_GJIH_3671_MONOMER.
- H2O + 2-methylbut-2-enoyl-CoA <-> 2-methyl-3-hydroxybutyryl-CoA in the intracellular. MNXR64201_i (EC 4.2.1.17), encoded by MetaCyc_GJIH_2061_MONOMER or MetaCyc_GJIH_2065_MONOMER.
- H(+) + NADH(2-) + D-tagaturonate <-> D-altronate + NAD(+) in the intracellular. MNXR4977_i (EC 1.1.1.58), encoded by MetaCyc_GJIH_738_MONOMER.
- H(+) + NADH(2-) + 3,22-dioxochol-4-en-24-oyl-CoA <-> NAD(+) + 22-hydroxy-3-oxochol-4-en-24-oyl-CoA in the intracellular. MNXR22324_i (EC 1.1.1.35), encoded by MetaCyc_GJIH_2058_MONOMER.
- H(+) + NADH(2-) + 3-dehydro-2-deoxy-D-gluconate <-> 2-deoxy-D-gluconate + NAD(+) in the intracellular. R04049 (EC 1.1.1.125), encoded by MetaCyc_GJIH_402_MONOMER.
- H(+) + NADH(2-) + oxalatosuccinate(3-) <-> D-threo-isocitrate(3-) + NAD(+) in the intracellular. MNXR5767_i (EC 1.1.1.-, 1.1.1.41), encoded by MetaCyc_GJIH_1019_MONOMER.
- H2O + cis-aconitate(3-) <-> D-threo-isocitrate(3-) in the intracellular. MNXR444_i (EC 4.2.1.3), encoded by MetaCyc_GJIH_1018_MONOMER.
- citrate <-> D-threo-isocitrate(3-) in the intracellular. RXN-14047, encoded by MetaCyc_GJIH_1018_MONOMER.
- H(+) + NADH(2-) + 4-hydroxybenzoyl-acetyl-CoA <-> 3-(4-hydroxyphenyl)-3-hydroxy-propionyl-CoA + NAD(+) in the intracellular. MNXR21331_i (EC 1.1.1.35), encoded by MetaCyc_GJIH_2058_MONOMER.
- H2O + 4-coumaroyl-CoA <-> 3-(4-hydroxyphenyl)-3-hydroxy-propionyl-CoA in the intracellular. MNXR21330_i (EC 4.2.1.17), encoded by MetaCyc_GJIH_2061_MONOMER or MetaCyc_GJIH_2065_MONOMER.
- H(+) + NADH(2-) + 3-oxohexanoyl-CoA <-> (S)-3-hydroxyhexanoyl-CoA + NAD(+) in the intracellular. MNXR62629_i (EC 1.1.1.35), encoded by MetaCyc_GJIH_2058_MONOMER.
- H(+) + NADH(2-) + 3-oxodecanoyl-CoA <-> (S)-3-hydroxydecanoyl-CoA + NAD(+) in the intracellular. MNXR62610_i (EC 1.1.1.35), encoded by MetaCyc_GJIH_2058_MONOMER.
- H(+) + NADH(2-) + 3-[(3aS,4S,5R,7aS)-5-hydroxy-7a-methyl-1-oxo-octahydro-1H-inden-4-yl]-3-oxopropanoyl-CoA <-> NAD(+) + 3-[(3aS,4S,5R,7aS)-5-hydroxy-7a-methyl-1-oxo-octahydro-1H-inden-4-yl]-3-hydroxypropanoyl-CoA in the intracellular. MNXR22345_i (EC 1.1.1.35), encoded by MetaCyc_GJIH_2058_MONOMER.
- H2O + (2E)-3-[(3aS,4S,5R,7aS)-5-hydroxy-7a-methyl-1-oxo-octahydro-1H-inden-4-yl]prop-2-enoyl-CoA <-> 3-[(3aS,4S,5R,7aS)-5-hydroxy-7a-methyl-1-oxo-octahydro-1H-inden-4-yl]-3-hydroxypropanoyl-CoA in the intracellular. MNXR22344_i (EC 4.2.1.-), no gene assigned.
- H(+) + NADH(2-) + 3,24-dioxocholest-4-en-26-oyl-CoA <-> NAD(+) + 24-hydroxy-3-oxocholest-4-en-26-oyl-CoA in the intracellular. MNXR22320_i (EC 1.1.1.35), encoded by MetaCyc_GJIH_2058_MONOMER.
- H(+) + NADH(2-) + 3-oxo-fatty acyl-CoA(4-) <-> a (3S)-3-hydroxyacyl-CoA + NAD(+) in the intracellular. MNXR61444_i (EC 1.1.1.211, 1.1.1.35), encoded by MetaCyc_GJIH_2058_MONOMER.
- H2O + a trans-2-enoyl-CoA <-> a (3S)-3-hydroxyacyl-CoA in the intracellular. MNXR20333_i (EC 4.2.1.17, 4.2.1.74), encoded by MetaCyc_GJIH_2061_MONOMER or MetaCyc_GJIH_2065_MONOMER.
- H(+) + NADH(2-) + a [2-oxoglutarate dehydrogenase E2 protein] N6-lipoyl-L-lysine <-> a [2-oxoglutarate dehydrogenase E2 protein] N6-dihydrolipoyl-L-lysine + NAD(+) in the intracellular. MNXR22917_i (EC 1.8.1.4), no gene assigned.
- H(+) + a [2-oxoglutarate dehydrogenase E2 protein] N6-dihydrolipoyl-L-lysine + succinyl-CoA <-> CoA + a [2-oxoglutarate dehydrogenase E2 protein] N6-S-succinyldihydrolipoyl-L-lysine in the intracellular. MNXR63852_i (EC 2.3.1.61), no gene assigned.
- 2 H(+) + a [2-oxoglutarate dehydrogenase E2 protein] N6-lipoyl-L-lysine + 2-oxoglutarate <-> a [2-oxoglutarate dehydrogenase E2 protein] N6-S-succinyldihydrolipoyl-L-lysine + CO(2) in the intracellular. MNXR19607_i (EC 1.2.4.2), no gene assigned.
- a cis-delta11-C30:1-[acp] + a malonyl-[acp] <-> a cis-delta13-3-oxo-C32:1-[acp] + CO(2) + holo-[acyl-carrier protein] in the intracellular. MNXR64034_i (EC 2.3.1.41), encoded by MetaCyc_GJIH_3670_MONOMER or MetaCyc_GJIH_3675_MONOMER.
- a cis-delta13-C32:1-[acp] + a malonyl-[acp] <-> a cis-delta15-3-oxo-C34:1-[acp] + CO(2) + holo-[acyl-carrier protein] in the intracellular. MNXR64047_i (EC 2.3.1.41), encoded by MetaCyc_GJIH_3670_MONOMER or MetaCyc_GJIH_3675_MONOMER.
- a cis-docos-3-enoyl-[acp] + a malonyl-[acp] <-> a cis-delta5-3-oxo-C24:1-[acp] + CO(2) + holo-[acyl-carrier protein] in the intracellular. MNXR64038_i (EC 2.3.1.41), encoded by MetaCyc_GJIH_3670_MONOMER or MetaCyc_GJIH_3675_MONOMER.
- CO(2) + a 3-oxoacyl-[acp] + holo-[acyl-carrier protein] <-> a 2,3,4-saturated fatty acyl-[acp] + a malonyl-[acp] in the intracellular. MNXR36837_i (EC 2.3.1.41), encoded by MetaCyc_GJIH_3933_MONOMER or MetaCyc_GJIH_857_MONOMER or MetaCyc_GJIH_2057_MONOMER or MetaCyc_GJIH_2060_MONOMER or MetaCyc_GJIH_3670_MONOMER or MetaCyc_GJIH_3675_MONOMER.
- H(+) + NADH(2-) + a trans-2-enoyl-[acyl-carrier protein] <-> a 2,3,4-saturated fatty acyl-[acp] + NAD(+) in the intracellular. MNXR20330_i (EC 1.3.1.9), no gene assigned.
- H(+) + a trans-2-enoyl-[acyl-carrier protein] + NADPH <-> NADP(+) + a 2,3,4-saturated fatty acyl-[acp] in the intracellular. MNXR20331_i (EC 1.3.1.10), no gene assigned.
- NADP(+) + L-argininium(1+) <-> a protein-Nω-(ADP-D-ribosyl)-L-arginine + nicotinamide in the intracellular. MNXR61596_i (EC 2.4.2.31), encoded by MetaCyc_GJIH_379_MONOMER.
- NAD(+) + diphthamide in eEF-2 <-> ADP-ribosyl diphthamide + nicotinamide in the intracellular. NAD+:peptide-diphthamide N-(ADP-D-ribosyl)transferase (EC 2.4.2.36), encoded by MetaCyc_GJIH_379_MONOMER.
- H(+) + N-acetyl-L-2-aminoadipate 6-phosphate + NADPH <-> N-acetyl-L-2-aminoadipate semialdehyde + NADP(+) + phosphate in the intracellular. MNXR22677_i, encoded by MetaCyc_GJIH_2444_MONOMER.
- (4S)-4-hydroxy-2,3,4,5-tetrahydro-(2S)-dipicolinate + NADPH + H(+) <-> (S)-2,3,4,5-tetrahydrodipicolinate(2-) + NADP(+) + H2O in the intracellular. RXN-14014, encoded by MetaCyc_GJIH_2433_MONOMER.
- H(+) + acyl-CoA + NADPH <-> CoA + NADP(+) + long-chain aldehydes in the intracellular. MNXR20512_i (EC 1.2.1.50), encoded by MetaCyc_GJIH_2336_MONOMER.
- H(+) + acyl-CoA + NADPH <-> CoA + NADP(+) + a very-long-chain aldehyde in the intracellular. MNXR62155_i (EC 1.2.1.50), encoded by MetaCyc_GJIH_2336_MONOMER.
- a quinone + NADPH <-> NADP(+) + semiquinone in the intracellular. NADPH2:quinone oxidoreductase (EC 1.6.5.5), encoded by MetaCyc_GJIH_23_MONOMER.
- H(+) + an electron-transfer-related quinone + NADPH <-> NADP(+) + an electron-transfer-related quinol in the intracellular. MNXR49847_i (EC 1.6.5.10), encoded by MetaCyc_GJIH_23_MONOMER.
- pyruvate + an electron-transfer-related quinol <-> an electron-transfer-related quinone + (R)-lactate in the intracellular. MNXR49244_i (EC 1.1.5.-), encoded by MetaCyc_GJIH_2769_MONOMER.
- orotate + an electron-transfer-related quinol <-> (S)-dihydroorotate + an electron-transfer-related quinone in the intracellular. MNXR49242_i (EC 1.3.5.2), encoded by MetaCyc_GJIH_2706_MONOMER.
- glycerone phosphate + an electron-transfer-related quinol <-> an electron-transfer-related quinone + sn-glycerol 3-phosphate(2-) in the intracellular. MNXR49865_i (EC 1.1.5.3), encoded by MetaCyc_GJIH_1371_MONOMER.
- an MDO-6-(glycerophospho)-D-glucose + 1,2-diacyl-sn-glycerol <-> an MDO-O-glucose + sn-glycerol 3-phosphate(2-) in the intracellular. MNXR62064_i (EC 2.7.8.20), encoded by MetaCyc_GJIH_2880_MONOMER.
- an MDO-6-(glycerophospho)-D-glucose + an MDO-O-glucose <-> an MDO-6-(glycerophospho)-D-glucose + an MDO-O-glucose in the intracellular. MNXR20623_i (EC 2.7.8.21), encoded by MetaCyc_GJIH_2880_MONOMER.
- H(+) + ADP + 3-(3-sn-phosphatidyl)-sn-glycerol 1-phosphate <-> ATP + sn-glycerol 3-phosphate(2-) in the intracellular. MNXR63889_i, encoded by MetaCyc_GJIH_721_MONOMER.
- hexadecanedioyl-CoA: C37H60N7O19P3S + sn-glycerol 3-phosphate(2-) <-> CoA + 1-C16:0-DCA-2-LPA: C19H35O9P in the intracellular. RXN-13805, encoded by MetaCyc_GJIH_1795_MONOMER.
- H2O + glycerol 1-phosphodiester <-> H(+) + sn-glycerol 3-phosphate(2-) + a primary alcohol in the intracellular. Glycerophosphodiester glycerophosphohydrolase (EC 3.1.4.46), encoded by MetaCyc_GJIH_471_MONOMER.
- 6-phospho-beta-D-galactoside + H2O <-> D-galactose 6-phosphate + a primary alcohol in the intracellular. 6-Phospho-beta-D-galactoside 6-phosphogalactohydrolase (EC 3.2.1.85), encoded by MetaCyc_GJIH_3046_MONOMER.
- thioredoxin + alkyl hydroperoxide <-> thioredoxin disulfide + H2O + a primary alcohol in the intracellular. MNXR63926_i (EC 1.11.1.15), encoded by MetaCyc_GJIH_3402_MONOMER.
- H2O + acetyl ester <-> H(+) + acetate + a primary alcohol in the intracellular. Acetic-ester acetylhydrolase (EC 3.1.1.6), encoded by MetaCyc_GJIH_3000_MONOMER.
- a primary alcohol + phosphate <-> phosphate monoester (0) + H2O in the intracellular. phosphate-monoester phosphohydrolase (EC 3.1.3.1, 3.1.3.2), encoded by MetaCyc_GJIH_1483_MONOMER or MetaCyc_GJIH_2485_MONOMER.
- acceptor beta-D-glucuronoside + H2O <-> a primary alcohol + D-glucuronate in the intracellular. MNXR61891_i (EC 3.2.1.31), no gene assigned.
- a primary alcohol + an oxidized azurin <-> aldehyde + a reduced azurin in the intracellular. alcohol:azurin oxidoreductase (EC 1.1.9.1), encoded by MetaCyc_GJIH_3880_MONOMER or MetaCyc_GJIH_3904_MONOMER or MetaCyc_GJIH_4007_MONOMER or MetaCyc_GJIH_3472_MONOMER.
- H(+) + a 2-oxocarboxylate <-> CO(2) + aldehyde in the intracellular. 2-oxo-acid carboxy-lyase (aldehyde-forming) (EC 4.1.1.1), encoded by MetaCyc_GJIH_3870_MONOMER.
- 3 H(+) + 2 reduced ferredoxin + fatty acid anion <-> 2 oxidized ferredoxin + H2O + aldehyde in the intracellular. aldehyde:ferredoxin oxidoreductase (EC 1.2.7.5), encoded by MetaCyc_GJIH_2067_MONOMER.
- 2 an oxidized cytochrome cL + a primary alcohol <-> 2 a reduced cytochrome cL + aldehyde in the intracellular. MNXR37386_i (EC 1.1.2.7), encoded by MetaCyc_GJIH_3880_MONOMER or MetaCyc_GJIH_3904_MONOMER or MetaCyc_GJIH_4007_MONOMER or MetaCyc_GJIH_3472_MONOMER.
- a primary alcohol + 2 an oxidized cytochrome c550 <-> aldehyde + 2 a reduced cytochrome c550 in the intracellular. MNXR37387_i (EC 1.1.2.8), encoded by MetaCyc_GJIH_3880_MONOMER or MetaCyc_GJIH_3904_MONOMER or MetaCyc_GJIH_4007_MONOMER or MetaCyc_GJIH_3472_MONOMER.
- H(+) + aldehyde + NADPH <-> NADP(+) + a primary alcohol in the intracellular. primary_alcohol:NADP+ oxidoreductase (EC 1.1.1.2, 1.1.1.71), encoded by MetaCyc_GJIH_3880_MONOMER or MetaCyc_GJIH_3904_MONOMER or MetaCyc_GJIH_4007_MONOMER or MetaCyc_GJIH_3472_MONOMER.
- a (1'-hydroxy-3',5'-dioxo-2'-(3''-oxobutanoyl)cyclohexyl)-3,5-dioxohexanethioate-[PKS-acp] + NADPH <-> a (1',5'-dihydroxy-3'-oxo-2'-(3''-oxobutanoyl)cyclohexyl)-3,5-dioxohexanethioate-[PKS-acp] + NADP(+) in the intracellular. MNXR24381_i (EC 1.3.1.-), encoded by MetaCyc_GJIH_2007_MONOMER or MetaCyc_GJIH_3475_MONOMER.
- H(+) + NADPH + 5-dehydro-D-gluconate <-> D-gluconate + NADP(+) in the intracellular. D-Gluconate:NADP+ 5-oxidoreductase (EC 1.1.1.69), encoded by MetaCyc_GJIH_2662_MONOMER.
- H(+) + NADPH + precorrin-6A <-> NADP(+) + precorrin-6B in the intracellular. MNXR32099_i (EC 1.3.1.54), encoded by MetaCyc_GJIH_1430_MONOMER.
- H(+) + D-mannuronate + NADPH <-> D-mannonate + NADP(+) in the intracellular. MNXR6836_i (EC 1.1.1.131), encoded by MetaCyc_GJIH_1380_MONOMER.
- H(+) + NADH(2-) + keto-D-fructuronate <-> D-mannonate + NAD(+) in the intracellular. MNXR37188_i (EC 1.1.1.57), encoded by MetaCyc_GJIH_738_MONOMER.
- CoA + 2-oxoglutarate + NAD(+) <-> NADH(2-) + CO(2) + succinyl-CoA in the intracellular. MNXR61625_i, no gene assigned.
- CoA + O-succinyl-L-homoserinate(1-) <-> L-homoserine zwitterion + succinyl-CoA in the intracellular. MNXR61980_i (EC 2.3.1.46), encoded by MetaCyc_GJIH_1874_MONOMER.
- ADP + phosphate + succinyl-CoA <-> CoA + succinate(2-) + ATP in the intracellular. MNXR64187_i (EC 6.2.1.5), no gene assigned.
- H(+) + succinate(2-) + cystathionine <-> L-cysteine zwitterion + O-succinyl-L-homoserinate(1-) in the intracellular. R02508 (EC 2.5.1.48), encoded by CA_C0390 or CA_C0930.
- H(+) + thioredoxin + trioxidosulfanidosulfate(1-) + O-acetyl-L-serine zwitterion <-> thioredoxin disulfide + acetate + L-cysteine zwitterion + HSO(3)(-) in the intracellular. O3-acetyl-L-serine:thiosulfate 2-amino-2-carboxyethyltransferase (reducing, L-cysteine-forming) (EC 2.5.1.47, 2.5.1.49, 4.2.99.8), encoded by CA_C0931 or CA_C2235 or CA_C0102 or CA_C2783.
- H2O + 13-[O(2')-β-D-glucopyranosyl-β-D-glucopyranosyloxy]docosanoate O(6'')-acetate <-> H(+) + acetate + 13-[O(2')-β-D-glucopyranosyl-β-D-glucopyranosyloxy]docosanoate in the intracellular. MNXR61934_i (EC 3.1.1.6), encoded by MetaCyc_GJIH_3000_MONOMER.
- a sophorosyloxyfatty acid 6',6''-diacetate: + H2O <-> a sophorosyloxyfatty acid O(6'')-acetate: + acetate + H(+) in the intracellular. RXN-13889, encoded by MetaCyc_GJIH_3000_MONOMER.
- H2O + 13-sophorosyloxydocosanoate 6',6''-diacetate <-> H(+) + acetate + 13-[O(2')-β-D-glucopyranosyl-β-D-glucopyranosyloxy]docosanoate O(6'')-acetate in the intracellular. MNXR61935_i (EC 3.1.1.6), no gene assigned.
- a sophorosyloxyfatty acid O(6'')-acetate: + H2O <-> a sophorosyloxyfatty acid: + acetate + H(+) in the intracellular. RXN-13890, encoded by MetaCyc_GJIH_3000_MONOMER.
- H2O + N-acetyl-9-O-acetylneuraminate <-> H(+) + acetate + N-acetylneuraminate in the intracellular. MNXR62832_i (EC 3.1.1.53), encoded by MetaCyc_GJIH_962_MONOMER.
- H(+) + diphosphate(3-) + CMP-N-acetyl-beta-neuraminate <-> CTP(3-) + N-acetylneuraminate in the intracellular. MNXR63849_i (EC 2.7.7.43), no gene assigned.
- H2O + a sialyloligosaccharide <-> an oligosaccharide + N-acetylneuraminate in the intracellular. MNXR61700_i (EC 3.2.1.18), encoded by MetaCyc_GJIH_962_MONOMER.
- H2O + N-acetyl-4-O-acetylneuraminate <-> H(+) + acetate + N-acetylneuraminate in the intracellular. MNXR62831_i (EC 3.1.1.53), no gene assigned.
- H2O + N-acetyl-alpha-D-mannosamine + phosphoenolpyruvate <-> phosphate + N-acetylneuraminate in the intracellular. MNXR62044_i (EC 2.5.1.56), encoded by MetaCyc_GJIH_2236_MONOMER.
- H(+) + S-adenosyl-L-homocysteine + acetate + precorrin-6A <-> precorrin-5(8-) + S-adenosyl-L-methionine + H2O in the intracellular. MNXR32316_i (EC 2.1.1.152), encoded by MetaCyc_GJIH_1428_MONOMER.
- S-adenosyl-L-homocysteine + cobalt-precorrin-5A <-> S-adenosyl-L-methionine + cobalt-precorrin-4 in the intracellular. MNXR37817_i (EC 2.1.1.133), encoded by MetaCyc_GJIH_1429_MONOMER.
- H(+) + S-adenosyl-L-methionine + cobalt-precorrin-3 <-> S-adenosyl-L-homocysteine + cobalt-precorrin-4 in the intracellular. MNXR37816_i (EC 2.1.1.131), encoded by MetaCyc_GJIH_1431_MONOMER.
- H(+) + S-adenosyl-L-homocysteine + cobalt-precorrin-3 <-> S-adenosyl-L-methionine + cobalt-precorrin-2 in the intracellular. MNXR37815_i (EC 2.1.1.151), encoded by MetaCyc_GJIH_1428_MONOMER.
- 4 H(+) + cobalt-precorrin-2 <-> precorrin-2(7-) + Co(2+) in the intracellular. MNXR63613_i (EC 4.99.1.3), encoded by MetaCyc_GJIH_624_MONOMER or MetaCyc_GJIH_1422_MONOMER.
- 2 H(+) + NADH(2-) + sirohydrochlorin <-> H(+) + precorrin-2(7-) + NAD(+) in the intracellular. MNXR61936_i (EC 1.3.1.76), encoded by MetaCyc_GJIH_105_MONOMER.
- H(+) + precorrin-3A(7-) + S-adenosyl-L-homocysteine <-> S-adenosyl-L-methionine + precorrin-2(7-) in the intracellular. MNXR4115_i (EC 2.1.1.130), encoded by MetaCyc_GJIH_1428_MONOMER.
- S-adenosyl-L-homocysteine + precorrin-2(7-) <-> S-adenosyl-L-methionine + precorrin-1(8-) in the intracellular. MNXR6043_i (EC 2.1.1.107), encoded by MetaCyc_GJIH_107_MONOMER.
- H(+) + S-adenosyl-L-homocysteine + precorrin-1(8-) <-> S-adenosyl-L-methionine + uroporphyrinogen III(8-) in the intracellular. S-adenosyl-L-methionine:uroporphyrinogen-III C-methyltransferase (EC 2.1.1.107), encoded by MetaCyc_GJIH_107_MONOMER.
- precorrin-7: C44H52N4O14 + S-adenosyl-L-methionine <-> precorrin-8X(7-) + S-adenosyl-L-homocysteine + 2 H(+) in the intracellular. RXN-13826, no gene assigned.
- precorrin-6B + S-adenosyl-L-methionine <-> precorrin-7: C44H52N4O14 + S-adenosyl-L-homocysteine + CO(2) + 3 H(+) in the intracellular. RXN-13824, no gene assigned.
- S-adenosyl-L-homocysteine + a methylated methyl acceptor <-> S-adenosyl-L-methionine + a demethylated methyl acceptor in the intracellular. MNXR49698_i (EC 2.1.1.-), no gene assigned.
- S-adenosyl-L-methionine + an inactive ribonucleoside triphosphate reductase <-> an active ribonucleoside triphosphate reductase + 5'-deoxyadenosine + L-methionine zwitterion in the intracellular. MNXR20781_i (EC 1.97.1.-), encoded by MetaCyc_GJIH_522_MONOMER.
- S-adenosyl-L-methionine + a reduced flavodoxin + a [formate C acetyltransferase]-glycine <-> a [formate C acetyltransferase]-glycin -2-yl radical + a flavodoxin semiquinone + 5'-deoxyadenosine + L-methionine zwitterion in the intracellular. MNXR49917_i (EC 1.97.1.4), encoded by MetaCyc_GJIH_1028_MONOMER or MetaCyc_GJIH_1470_MONOMER.
- thioredoxin + a protein-L-methionine-(S)-S-oxide <-> thioredoxin disulfide + H2O + L-methionine zwitterion in the intracellular. MNXR63596_i (EC 1.8.4.11), encoded by MetaCyc_GJIH_97_MONOMER or MetaCyc_GJIH_1599_MONOMER.
- H(+) + 2 L-methionine zwitterion <-> S-methyl-L-methionine zwitterion + homocysteine zwitterion in the intracellular. MNXR2930_i (EC 2.1.1.10), encoded by MetaCyc_GJIH_332_MONOMER or MetaCyc_GJIH_3445_MONOMER.
- H2O + cystathionine <-> homocysteine zwitterion + NH4(+) + pyruvate in the intracellular. Cystathionine L-homocysteine-lyase (deaminating) (EC 4.4.1.8), encoded by CA_C0391 or CA_C2970.
- 4 H(+) + H2O + 4 porphobilinogen(1-) <-> 4 H(+) + 4 NH4(+) + hydroxymethylbilane in the intracellular. MNXR37222_i (EC 2.5.1.61), encoded by MetaCyc_GJIH_106_MONOMER.
- H(+) + NH4(+) <-> NH4(+) in the intracellular. MNXR24226_i, no gene assigned.
- H(+) + 2-iminoacetate + H2O <-> NH4(+) + glyoxylate in the intracellular. MNXR62931_i (EC 1.4.3.19), no gene assigned.
- a [glycine-cleavage complex H protein] N6-aminomethyldihydrolipoyl-L-lysine + (6S)-5,6,7,8-tetrahydrofolate <-> a [glycine-cleavage complex H protein] N6-dihydrolipoyl-L-lysine + NH4(+) + (6R)-5,10-methylenetetrahydrofolate in the intracellular. MNXR20390_i (EC 2.1.2.10), no gene assigned.
- H(+) + NADH(2-) + a [glycine-cleavage complex H protein] N6-lipoyl-L-lysine <-> a [glycine-cleavage complex H protein] N6-dihydrolipoyl-L-lysine + NAD(+) in the intracellular. MNXR23378_i (EC 1.8.1.4), no gene assigned.
- H2O + fluoroacetaldehyde + NAD(+) <-> 2 H(+) + NADH(2-) + fluoroacetate in the intracellular. fluoroacetaldehyde:NAD+ oxidoreductase (EC 1.2.1.69), no gene assigned.
- NADH(2-) + H2O <-> (6R)-6beta-hydroxy-1,4,5,6-tetrahydronicotinamide adenine dinucleotide in the intracellular. MNXR22349_i, no gene assigned.
- NADH(2-) + H2O <-> (6S)-6beta-hydroxy-1,4,5,6-tetrahydronicotinamide adenine dinucleotide in the intracellular. MNXR22348_i, no gene assigned.
- H2O + NAD(+) + precorrin-3B <-> H(+) + NADH(2-) + precorrin-3A(7-) + dioxygen in the intracellular. MNXR37261_i (EC 1.14.13.83), no gene assigned.
- H(+) + NADH(2-) + a trans hexadecenoyl-[acp] <-> a palmitoyl-[acp] + NAD(+) in the intracellular. MNXR23954_i (EC 1.3.1.9), no gene assigned.
- H2O + a palmitoyl-[acp] <-> H(+) + palmitate + holo-[acyl-carrier protein] in the intracellular. MNXR37887_i (EC 3.1.2.14), no gene assigned.
- CO(2) + a 3-oxo-myristoyl-[acp] + holo-[acyl-carrier protein] <-> a dodecanoyl-[acp] + a malonyl-[acp] in the intracellular. MNXR37884_i (EC 2.3.1.41), no gene assigned.
- CO(2) + a 3-oxo-octanoyl-[acp] + holo-[acyl-carrier protein] <-> a malonyl-[acp] + a hexanoyl-[acp] in the intracellular. MNXR37881_i (EC 2.3.1.41), no gene assigned.
- CoA + CO(2) + a 3-oxo-behenoyl-[acp] <-> icosanoyl-CoA(4-) + a malonyl-[acp] in the intracellular. MNXR24531_i (EC 2.3.1.41), encoded by MetaCyc_GJIH_3933_MONOMER or MetaCyc_GJIH_857_MONOMER or MetaCyc_GJIH_2057_MONOMER or MetaCyc_GJIH_2060_MONOMER or MetaCyc_GJIH_3670_MONOMER or MetaCyc_GJIH_3675_MONOMER.
- CO(2) + a 3-oxoacyl-[acp] + holo-[acyl-carrier protein] <-> a malonyl-[acp] + acyl-[acyl-carrier protein] in the intracellular. MNXR61508_i (EC 2.3.1.41), encoded by MetaCyc_GJIH_3670_MONOMER or MetaCyc_GJIH_3675_MONOMER.
- CO(2) + an acetoacetyl-[acp] + holo-[acyl-carrier protein] <-> acetyl-[acyl-carrier protein] + a malonyl-[acp] in the intracellular. MNXR47463_i (EC 2.3.1.41), encoded by MetaCyc_GJIH_3933_MONOMER or MetaCyc_GJIH_857_MONOMER or MetaCyc_GJIH_2057_MONOMER or MetaCyc_GJIH_2060_MONOMER.
- CO(2) + a 3-oxo-dodecanoyl-[acp] + holo-[acyl-carrier protein] <-> a decanoyl-[acp] + a malonyl-[acp] in the intracellular. MNXR37883_i (EC 2.3.1.41), no gene assigned.
- H(+) + a decanoyl-[acp] + malonyl-CoA <-> CoA + CO(2) + a 3-oxo-dodecanoyl-[acp] in the intracellular. MNXR63795_i (EC 2.3.1.41), encoded by MetaCyc_GJIH_3670_MONOMER or MetaCyc_GJIH_3675_MONOMER.
- H(+) + a hexanoyl-[acp] + malonyl-CoA <-> CoA + CO(2) + a 3-oxo-octanoyl-[acp] in the intracellular. MNXR63793_i (EC 2.3.1.41), encoded by MetaCyc_GJIH_3670_MONOMER or MetaCyc_GJIH_3675_MONOMER.
- H(+) + a dodecanoyl-[acp] + malonyl-CoA <-> CoA + CO(2) + a 3-oxo-myristoyl-[acp] in the intracellular. MNXR63796_i (EC 2.3.1.41), encoded by MetaCyc_GJIH_3670_MONOMER or MetaCyc_GJIH_3675_MONOMER.
- H(+) + formate <-> CO(2) + H2 in the intracellular. R09094, no gene assigned.
- H(+) + a butyryl-[acp] + malonyl-CoA <-> CoA + CO(2) + a 3-oxo-hexanoyl-[acp] in the intracellular. MNXR63792_i (EC 2.3.1.41), encoded by MetaCyc_GJIH_3670_MONOMER or MetaCyc_GJIH_3675_MONOMER.
- CO(2) + a 3-oxo-hexanoyl-[acp] + holo-[acyl-carrier protein] <-> a butyryl-[acp] + a malonyl-[acp] in the intracellular. MNXR37880_i (EC 2.3.1.41), no gene assigned.
- H(+) + NADH(2-) + a crotonyl-[acp] <-> a butyryl-[acp] + NAD(+) in the intracellular. MNXR23948_i (EC 1.3.1.9), no gene assigned.